glycine betaine degradation II (mammalian) in Roseicyclus elongatus
Subsystem of Roseibacterium-elongatum (paromita98/RECONSTRUCTION-OF-GENOME-SCALE-METABOLIC-MODEL), a genome-scale metabolic model of Roseicyclus elongatus. It holds 4 reactions and 4 genes.

- Homocysteine + BET → L-Methionine + Dimethylglycine in the cytosol. Trimethylaminoacetate:L-homosysteine S-methyltransferase (EC 2.1.1.5), encoded by NZ_CP004372_1_2466753_2465794. KEGG R02821; MetaNetX MNXR96250.
- H2O + H+ + FAD + Dimethylglycine ⇌ Formaldehyde + Sarcosine + FADH2 in the cytosol. dimethylglycine dehydrogenase (EC 1.5.8.4), encoded by NZ_CP004372_1_2566493_2564082 or NZ_CP004372_1_364158_361624.
- H2O + Glycine + 5-10-Methylenetetrahydrofolate ⇌ L-Serine + Tetrahydrofolate in the cytosol. 5,10-Methylenetetrahydrofolate:glycine hydroxymethyltransferase (EC 2.1.2.1), encoded by NZ_CP004372_1_3521894_3523150. KEGG R00945; MetaNetX MNXR100142.
- L-Serine + H4MPT → H2O + Glycine + 5,10-Methylenetetrahydromethanopterin in the cytosol. 5,10-methylenetetrahydromethanopterin:glycine hydroxymethyltransferase (EC 2.1.2.1), encoded by NZ_CP004372_1_3521894_3523150.

Genes: NZ_CP004372_1_3521894_3523150, NZ_CP004372_1_2466753_2465794, NZ_CP004372_1_2566493_2564082, NZ_CP004372_1_364158_361624